A KEGG organism pathway
Organism: Halorhabdus sp. SVX81 (Prokaryotes > Archaea > Methanobacteriota > Halorhabdus)
The steps and any description are KEGG's general ones. This genome's genes are matched to them by orthology.

Reactions:
* L-Tyrosine <=> 3-(4-Hydroxyphenyl)pyruvate. L-Tyrosine + 2-Oxoglutarate <=> 3-(4-Hydroxyphenyl)pyruvate + L-Glutamate (R00734, EC 2.6.1.1, 2.6.1.9). Catalysed by aspartate aminotransferase: aspB2 (SVXHr_0883), aspB3 (SVXHr_2026); histidinol-phosphate aminotransferase: hisC (SVXHr_1216).
* Prephenate => 3-(4-Hydroxyphenyl)pyruvate. Prephenate + NAD+ <=> 3-(4-Hydroxyphenyl)pyruvate + CO2 + NADH + H+ (R01728, EC 1.3.1.12). Catalysed by prephenate dehydrogenase: tyrA (SVXHr_1311).

Name of this pathway: Novobiocin biosynthesis - Halorhabdus sp. SVX81
KEGG pathway hasv00401
Class: Metabolism > Biosynthesis of other secondary metabolites
